SRR9220324.asm1 (Gibbons-Lab/2021_microbiome_course_data): Fatty acid synthesis
Organism: an organism or community that the file does not name
4 reactions and 1 gene.
The model file names no subsystems; reactions are grouped by the subsystem or pathway that their identifiers have in BiGG, VMH, KEGG or MetaCyc, so a group may be only a fragment of its pathway.

1. Fatty acid biosynthesis (n-C14:1) (FASC141ACP)
   Dodecanoyl-ACP (n-C12:0ACP) + 2 H+ + Malonyl-[acyl-carrier protein] + Nicotinamide adenine dinucleotide phosphate - reduced -> Acyl carrier protein + CO2 + H2O + Nicotinamide adenine dinucleotide phosphate + Cis-tetradec-7-enoyl-[acyl-carrier protein] (n-C14:1)  (cytosol)

2. B-ketoacyl synthetase (octadecanoate) (KAS13), EC 2.3.1.41
   Acetyl-CoA + 23 H+ + 8 Malonyl CoA + 16 Nicotinamide adenine dinucleotide phosphate - reduced -> 8 CO2 + 9 Coenzyme A + 7 H2O + 16 Nicotinamide adenine dinucleotide phosphate + Octadecanoate (n-C18:0)  (cytosol)
   Genes: k141_263_78

3. B-ketoacyl synthetase (n-C18:1) (KAS17)
   Acetyl-CoA + 22 H+ + 8 Malonyl CoA + 15 Nicotinamide adenine dinucleotide phosphate - reduced -> 8 CO2 + 9 Coenzyme A + 7 H2O + 15 Nicotinamide adenine dinucleotide phosphate + Octadecenoate (n-C18:1)  (cytosol)
   Genes: k141_263_78

4. B-ketoacyl synthetase (n-C16:1) (KAS7)
   Acetyl-CoA + 19 H+ + 7 Malonyl CoA + 13 Nicotinamide adenine dinucleotide phosphate - reduced -> 7 CO2 + 8 Coenzyme A + 6 H2O + Hexadecenoate (n-C16:1) + 13 Nicotinamide adenine dinucleotide phosphate  (cytosol)
   Genes: k141_263_78